A KEGG organism pathway
Organism: Bacillus cereus G9842 (Prokaryotes > Bacteria > Bacilli > Bacillus)
The steps and any description are KEGG's general ones. This genome's genes are matched to them by orthology.

## Reaction sequence 1
(1) 5-Phospho-alpha-D-ribose 1-diphosphate + L-Glutamine => 5-Phosphoribosylamine. 5-Phosphoribosylamine + Diphosphate + L-Glutamate <=> L-Glutamine + 5-Phospho-alpha-D-ribose 1-diphosphate + H2O (R01072, EC 2.4.2.14). Catalysed by amidophosphoribosyltransferase: purF (BCG9842_B4979).
(2) 5-Phosphoribosylamine => 5'-Phosphoribosylglycinamide. ATP + 5-Phosphoribosylamine + Glycine <=> ADP + Orthophosphate + 5'-Phosphoribosylglycinamide (R04144, EC 6.3.4.13). Catalysed by phosphoribosylamine---glycine ligase: purD (BCG9842_B4975).
(3) 5'-Phosphoribosylglycinamide => 5'-Phosphoribosyl-N-formylglycinamide. 10-Formyltetrahydrofolate + 5'-Phosphoribosylglycinamide <=> Tetrahydrofolate + 5'-Phosphoribosyl-N-formylglycinamide (R04325, EC 2.1.2.2). Catalysed by phosphoribosylglycinamide formyltransferase 1: purN (BCG9842_B4977).
(4) 5'-Phosphoribosyl-N-formylglycinamide => 2-(Formamido)-N1-(5'-phosphoribosyl)acetamidine. ATP + 5'-Phosphoribosyl-N-formylglycinamide + L-Glutamine + H2O <=> ADP + Orthophosphate + 2-(Formamido)-N1-(5'-phosphoribosyl)acetamidine + L-Glutamate (R04463, EC 6.3.5.3). Catalysed by phosphoribosylformylglycinamidine synthase subunit PurS: BCG9842_B4982; phosphoribosylformylglycinamidine synthase subunit PurQ / glutaminase: purQ (BCG9842_B4981); phosphoribosylformylglycinamidine synthase subunit PurL: purL (BCG9842_B4980).
(5) 2-(Formamido)-N1-(5'-phosphoribosyl)acetamidine => Aminoimidazole ribotide. ATP + 2-(Formamido)-N1-(5'-phosphoribosyl)acetamidine <=> ADP + Orthophosphate + Aminoimidazole ribotide (R04208, EC 6.3.3.1). Catalysed by phosphoribosylformylglycinamidine cyclo-ligase: purM (BCG9842_B4978).
(6) Aminoimidazole ribotide => 5-Carboxyamino-1-(5-phospho-D-ribosyl)imidazole. ATP + Aminoimidazole ribotide + HCO3- <=> ADP + Orthophosphate + 5-Carboxyamino-1-(5-phospho-D-ribosyl)imidazole (R07404, EC 6.3.4.18). Catalysed by 5-(carboxyamino)imidazole ribonucleotide synthase: purK (BCG9842_B4985).
(7) 5-Carboxyamino-1-(5-phospho-D-ribosyl)imidazole <=> 1-(5-Phospho-D-ribosyl)-5-amino-4-imidazolecarboxylate (R07405, EC 5.4.99.18). Catalysed by 5-(carboxyamino)imidazole ribonucleotide mutase: purE (BCG9842_B4986).
(8) 1-(5-Phospho-D-ribosyl)-5-amino-4-imidazolecarboxylate <=> 1-(5'-Phosphoribosyl)-5-amino-4-(N-succinocarboxamide)-imidazole. ATP + 1-(5-Phospho-D-ribosyl)-5-amino-4-imidazolecarboxylate + L-Aspartate <=> ADP + Orthophosphate + 1-(5'-Phosphoribosyl)-5-amino-4-(N-succinocarboxamide)-imidazole (R04591, EC 6.3.2.6). Catalysed by phosphoribosylaminoimidazole-succinocarboxamide synthase: purC (BCG9842_B4983).
(9) 1-(5'-Phosphoribosyl)-5-amino-4-(N-succinocarboxamide)-imidazole <=> 1-(5'-Phosphoribosyl)-5-amino-4-imidazolecarboxamide. 1-(5'-Phosphoribosyl)-5-amino-4-(N-succinocarboxamide)-imidazole <=> Fumarate + 1-(5'-Phosphoribosyl)-5-amino-4-imidazolecarboxamide (R04559, EC 4.3.2.2). Catalysed by adenylosuccinate lyase: purB_2 (BCG9842_B4984).
(10) 1-(5'-Phosphoribosyl)-5-amino-4-imidazolecarboxamide => 1-(5'-Phosphoribosyl)-5-formamido-4-imidazolecarboxamide. 10-Formyltetrahydrofolate + 1-(5'-Phosphoribosyl)-5-amino-4-imidazolecarboxamide <=> Tetrahydrofolate + 1-(5'-Phosphoribosyl)-5-formamido-4-imidazolecarboxamide (R04560, EC 2.1.2.3). Catalysed by phosphoribosylaminoimidazolecarboxamide formyltransferase / IMP cyclohydrolase: purH (BCG9842_B4976).
(11) 1-(5'-Phosphoribosyl)-5-formamido-4-imidazolecarboxamide <=> IMP. IMP + H2O <=> 1-(5'-Phosphoribosyl)-5-formamido-4-imidazolecarboxamide (R01127, EC 3.5.4.10). Catalysed by phosphoribosylaminoimidazolecarboxamide formyltransferase / IMP cyclohydrolase: purH.

## Reaction sequence 2
(1) IMP => Xanthosine 5'-phosphate. IMP + NAD+ + H2O <=> Xanthosine 5'-phosphate + NADH + H+ (R01130, EC 1.1.1.205). Catalysed by IMP dehydrogenase: guaB (BCG9842_B5306).
(2) Xanthosine 5'-phosphate => GMP. ATP + Xanthosine 5'-phosphate + Ammonia <=> AMP + Diphosphate + GMP (R01230, EC 6.3.5.2). Catalysed by GMP synthase (glutamine-hydrolysing): guaA (BCG9842_B5024). Alternatively: ATP + Xanthosine 5'-phosphate + L-Glutamine + H2O <=> AMP + Diphosphate + GMP + L-Glutamate (R01231, EC 6.3.5.2). Catalysed by GMP synthase (glutamine-hydrolysing): guaA.
(3) GMP <=> GDP. ATP + GMP <=> ADP + GDP (R00332, EC 2.7.4.8). Catalysed by guanylate kinase: BCG9842_B1273.
(4) GDP <=> GTP. ATP + GDP <=> ADP + GTP (R00330, EC 2.7.4.6). Catalysed by nucleoside-diphosphate kinase: BCG9842_B3774.

## Reaction sequence 3
(1) IMP => N6-(1,2-Dicarboxyethyl)-AMP. GTP + IMP + L-Aspartate <=> GDP + Orthophosphate + N6-(1,2-Dicarboxyethyl)-AMP (R01135, EC 6.3.4.4). Catalysed by adenylosuccinate synthase: purA (BCG9842_B5341).
(2) N6-(1,2-Dicarboxyethyl)-AMP => AMP. N6-(1,2-Dicarboxyethyl)-AMP <=> Fumarate + AMP (R01083, EC 4.3.2.2). Catalysed by adenylosuccinate lyase: purB_2.
(3) AMP <=> ADP. ATP + AMP <=> 2 ADP (R00127, EC 2.7.4.3). Catalysed by adenylate kinase: adk (BCG9842_B5174).
(4) ADP <=> ATP. ATP + NDP <=> ADP + Nucleoside triphosphate (R00331, EC 2.7.4.6). Catalysed by nucleoside-diphosphate kinase: BCG9842_B3774.

## Reaction sequence 4
(1) ADP => dADP. dADP + Thioredoxin disulfide + H2O <=> Thioredoxin + ADP (R02017, EC 1.17.4.1). Catalysed by ribonucleoside-diphosphate reductase alpha chain: BCG9842_B3938; ribonucleoside-diphosphate reductase beta chain: nrdF (BCG9842_B3937).
(2) dADP <=> dATP. ATP + dADP <=> ADP + dATP (R01137, EC 2.7.4.6). Catalysed by nucleoside-diphosphate kinase: BCG9842_B3774.
(3) New starting compound: GDP => dGDP. dGDP + Thioredoxin disulfide + H2O <=> GDP + Thioredoxin (R02019, EC 1.17.4.1). Catalysed by ribonucleoside-diphosphate reductase alpha chain: BCG9842_B3938; ribonucleoside-diphosphate reductase beta chain: nrdF.
(4) dGDP <=> dGTP. ATP + dGDP <=> ADP + dGTP (R01857, EC 2.7.4.6). Catalysed by nucleoside-diphosphate kinase: BCG9842_B3774.
(5) New starting compound: CDP => dCDP. dCDP + Thioredoxin disulfide + H2O <=> Thioredoxin + CDP (R02024, EC 1.17.4.1). Catalysed by ribonucleoside-diphosphate reductase alpha chain: BCG9842_B3938; ribonucleoside-diphosphate reductase beta chain: nrdF.
(6) dCDP => dCTP. ATP + dCDP <=> ADP + dCTP (R02326, EC 2.7.4.6). Catalysed by nucleoside-diphosphate kinase: BCG9842_B3774.
(7) New starting compound: UDP => dUDP. dUDP + Thioredoxin disulfide + H2O <=> Thioredoxin + UDP (R02018, EC 1.17.4.1). Catalysed by ribonucleoside-diphosphate reductase alpha chain: BCG9842_B3938; ribonucleoside-diphosphate reductase beta chain: nrdF.
(8) dUDP => dUTP. ATP + dUDP <=> ADP + dUTP (R02331, EC 2.7.4.6). Catalysed by nucleoside-diphosphate kinase: BCG9842_B3774.

## Reaction sequence 5 (genes listed for only part of it)
(1) AMP => IMP. Reaction R00181. No gene is listed for this step.
(2) IMP => Inosine. IMP + H2O <=> Inosine + Orthophosphate (R01126, EC 3.1.3.5). Catalysed by 5'-nucleotidase: BCG9842_B1027, BCG9842_B0120; 5'-nucleotidase / UDP-sugar diphosphatase: BCG9842_B2091.
(3) From the substrate of step 1: AMP => Adenosine. AMP + H2O <=> Adenosine + Orthophosphate (R00183, EC 3.1.3.5). Catalysed by 5'-nucleotidase: BCG9842_B1027, BCG9842_B0120; 5'-nucleotidase / UDP-sugar diphosphatase: BCG9842_B2091.
(4) Adenosine => Inosine. Adenosine + H2O <=> Inosine + Ammonia (R01560, EC 3.5.4.4). Catalysed by purine-nucleoside/S-methyl-5'-thioadenosine phosphorylase / adenosine deaminase: BCG9842_B1239.
(5) Inosine <=> Hypoxanthine. Inosine + Orthophosphate <=> Hypoxanthine + alpha-D-Ribose 1-phosphate (R01863, EC 2.4.2.1). Catalysed by purine-nucleoside phosphorylase: BCG9842_B1041; purine-nucleoside phosphorylase: deoD (BCG9842_B3827); purine-nucleoside/S-methyl-5'-thioadenosine phosphorylase / adenosine deaminase: BCG9842_B1239.
(6) Hypoxanthine => Xanthine. Reaction R01768 or R01769. No gene is listed for this step.
(7) Xanthine => Urate. Reaction R02103 or R02107. No gene is listed for this step.

## Reaction sequence 6 (genes listed for only part of it)
(1) GMP => Guanosine. GMP + H2O <=> Guanosine + Orthophosphate (R01227, EC 3.1.3.5). Catalysed by 5'-nucleotidase: BCG9842_B1027, BCG9842_B0120; 5'-nucleotidase / UDP-sugar diphosphatase: BCG9842_B2091.
(2) Guanosine <=> Guanine. Guanosine + Orthophosphate <=> Guanine + alpha-D-Ribose 1-phosphate (R02147, EC 2.4.2.1). Catalysed by purine-nucleoside phosphorylase: BCG9842_B1041; purine-nucleoside phosphorylase: deoD; purine-nucleoside/S-methyl-5'-thioadenosine phosphorylase / adenosine deaminase: BCG9842_B1239.
(3) Guanine => Xanthine. Reaction R01676. No gene is listed for this step.
(4) Xanthine => Urate. Reaction R02103 or R02107. No gene is listed for this step.

## Further reactions
- D-Ribose 5-phosphate => 5-Phospho-alpha-D-ribose 1-diphosphate. ATP + D-Ribose 5-phosphate <=> AMP + 5-Phospho-alpha-D-ribose 1-diphosphate (R01049, EC 2.7.6.1). Catalysed by ribose-phosphate pyrophosphokinase: prsA (BCG9842_B5261).
- 1-(5'-Phosphoribosyl)-5-amino-4-imidazolecarboxamide <=> 5-Amino-4-imidazolecarboxyamide. 1-(5'-Phosphoribosyl)-5-amino-4-imidazolecarboxamide + Diphosphate <=> 5-Amino-4-imidazolecarboxyamide + 5-Phospho-alpha-D-ribose 1-diphosphate (R04378, EC 2.4.2.7). Catalysed by adenine phosphoribosyltransferase: apt1 (BCG9842_B0708).
- Adenine => Hypoxanthine. Adenine + H2O <=> Hypoxanthine + Ammonia (R01244, EC 3.5.4.2). Catalysed by adenine deaminase: BCG9842_B2218.
- Hypoxanthine => IMP. IMP + Diphosphate <=> Hypoxanthine + 5-Phospho-alpha-D-ribose 1-diphosphate (R01132, EC 2.4.2.8). Catalysed by hypoxanthine phosphoribosyltransferase: hpt_2 (BCG9842_B5245), hpt_1 (BCG9842_B0297).
- Adenine <=> Deoxyadenosine. Deoxyadenosine + Orthophosphate <=> Adenine + 2-Deoxy-D-ribose 1-phosphate (R02557, EC 2.4.2.1). Catalysed by purine-nucleoside phosphorylase: BCG9842_B1041; purine-nucleoside phosphorylase: deoD.
- Deoxyadenosine => dAMP. ATP + Deoxyadenosine <=> ADP + dAMP (R02089, EC 2.7.1.76). Catalysed by deoxyadenosine/deoxycytidine kinase: BCG9842_B5299.
- dAMP <=> dADP. ATP + dAMP <=> ADP + dADP (R01547, EC 2.7.4.3). Catalysed by adenylate kinase: adk.
- dAMP <=> Deoxyadenosine. dAMP + H2O <=> Deoxyadenosine + Orthophosphate (R02088, EC 3.1.3.5). Catalysed by 5'-nucleotidase: BCG9842_B1027, BCG9842_B0120; 5'-nucleotidase / UDP-sugar diphosphatase: BCG9842_B2091.
- Deoxyinosine <=> Hypoxanthine. Deoxyinosine + Orthophosphate <=> Hypoxanthine + 2-Deoxy-D-ribose 1-phosphate (R02748, EC 2.4.2.1). Catalysed by purine-nucleoside phosphorylase: BCG9842_B1041; purine-nucleoside phosphorylase: deoD.
- AMP <=> Adenine. AMP + Diphosphate <=> Adenine + 5-Phospho-alpha-D-ribose 1-diphosphate (R00190, EC 2.4.2.7). Catalysed by adenine phosphoribosyltransferase: apt1.
- Inosine => Hypoxanthine. Inosine + H2O <=> Hypoxanthine + D-Ribose (R01770, EC 3.2.2.1). Catalysed by purine nucleosidase: BCG9842_B2341, BCG9842_B5704, BCG9842_B2170, BCG9842_B1658.
- Adenosine => Adenine. Adenosine + H2O <=> Adenine + D-Ribose (R01245, EC 3.2.2.1). Catalysed by purine nucleosidase: BCG9842_B2341, BCG9842_B5704, BCG9842_B2170, BCG9842_B1658.
- Adenosine <=> Adenine. Adenosine + Orthophosphate <=> Adenine + alpha-D-Ribose 1-phosphate (R01561, EC 2.4.2.1). Catalysed by purine-nucleoside phosphorylase: BCG9842_B1041; purine-nucleoside phosphorylase: deoD; purine-nucleoside/S-methyl-5'-thioadenosine phosphorylase / adenosine deaminase: BCG9842_B1239.
- Xanthine => Xanthosine 5'-phosphate. Xanthosine 5'-phosphate + Diphosphate <=> Xanthine + 5-Phospho-alpha-D-ribose 1-diphosphate (R02142, EC 2.4.2.22, 2.4.2.8). Catalysed by hypoxanthine phosphoribosyltransferase: hpt_2, hpt_1; xanthine phosphoribosyltransferase: xpt (BCG9842_B3719).
- Xanthosine 5'-phosphate => Xanthosine. Xanthosine 5'-phosphate + H2O <=> Xanthosine + Orthophosphate (R02719, EC 3.1.3.5). Catalysed by 5'-nucleotidase: BCG9842_B1027, BCG9842_B0120; 5'-nucleotidase / UDP-sugar diphosphatase: BCG9842_B2091.
- Xanthosine => Xanthine. Xanthosine + H2O <=> Xanthine + D-Ribose (R02143, EC 3.2.2.1). Catalysed by purine nucleosidase: BCG9842_B2341, BCG9842_B5704, BCG9842_B2170, BCG9842_B1658.
- Xanthosine <=> Xanthine. Xanthosine + Orthophosphate <=> Xanthine + alpha-D-Ribose 1-phosphate (R02297, EC 2.4.2.1). Catalysed by purine-nucleoside phosphorylase: BCG9842_B1041; purine-nucleoside phosphorylase: deoD.
- Carbamoyl phosphate => HCO3- + Ammonia. ATP + Ammonia + HCO3- <=> ADP + Carbamoyl phosphate + H2O (R00150, EC 2.7.2.2). Catalysed by carbamate kinase: arcC (BCG9842_B4895).
- ATP => dATP. ATP + Formate <=> dATP + CO2 + H2O (R11634, EC 1.1.98.6). Catalysed by ribonucleoside-triphosphate reductase (formate): BCG9842_B1604.
- GMP => IMP. IMP + Ammonia + NADP+ <=> GMP + NADPH + H+ (R01134, EC 1.7.1.7). Catalysed by GMP reductase: guaC (BCG9842_B5369).
- Guanosine => Guanine. Guanosine + H2O <=> Guanine + D-Ribose (R01677, EC 3.2.2.1). Catalysed by purine nucleosidase: BCG9842_B2341, BCG9842_B5704, BCG9842_B2170, BCG9842_B1658.
- Guanine => GMP. GMP + Diphosphate <=> Guanine + 5-Phospho-alpha-D-ribose 1-diphosphate (R01229, EC 2.4.2.22, 2.4.2.8). Catalysed by hypoxanthine phosphoribosyltransferase: hpt_2, hpt_1; xanthine phosphoribosyltransferase: xpt.
- dGTP => dGMP. dGTP + H2O <=> dGMP + Diphosphate (R01855, EC 3.6.1.-). Catalysed by XTP/dITP diphosphohydrolase: BCG9842_B0635.
- dGMP <=> Deoxyguanosine. dGMP + H2O <=> Deoxyguanosine + Orthophosphate (R01968, EC 3.1.3.5). Catalysed by 5'-nucleotidase: BCG9842_B1027, BCG9842_B0120; 5'-nucleotidase / UDP-sugar diphosphatase: BCG9842_B2091.
- Deoxyguanosine <=> dGMP. ATP + Deoxyguanosine <=> ADP + dGMP (R01967, EC 2.7.1.113). Catalysed by deoxyguanosine kinase: BCG9842_B5298.
- dGMP <=> dGDP. ATP + dGMP <=> ADP + dGDP (R02090, EC 2.7.4.8). Catalysed by guanylate kinase: BCG9842_B1273.
- N6-Succino-2-amino-2'-deoxyadenylate => dZMP. N6-Succino-2-amino-2'-deoxyadenylate <=> dZMP + Fumarate (R12851, EC 4.3.2.2). Catalysed by adenylosuccinate lyase: purB_2.
- dZMP => dZDP. dZMP + ATP <=> dZDP + ADP (R12852, EC 2.7.4.8). Catalysed by guanylate kinase: BCG9842_B1273.
- dZDP => dZTP. dZDP + ATP <=> dZTP + ADP (R12853, EC 2.7.4.6). Catalysed by nucleoside-diphosphate kinase: BCG9842_B3774.
- Deoxyguanosine <=> Guanine. Deoxyguanosine + Orthophosphate <=> Guanine + 2-Deoxy-D-ribose 1-phosphate (R01969, EC 2.4.2.1). Catalysed by purine-nucleoside phosphorylase: BCG9842_B1041; purine-nucleoside phosphorylase: deoD.
- GTP => Guanosine 3'-diphosphate 5'-triphosphate. ATP + GTP <=> AMP + Guanosine 3'-diphosphate 5'-triphosphate (R00429, EC 2.7.6.5). Catalysed by GTP diphosphokinase / guanosine-3',5'-bis(diphosphate) 3'-diphosphatase: BCG9842_B2438, relA (BCG9842_B0709); GTP pyrophosphokinase: BCG9842_B4088, BCG9842_B0773.
- Guanosine 3'-diphosphate 5'-triphosphate <=> Guanosine 3',5'-bis(diphosphate). Guanosine 3'-diphosphate 5'-triphosphate + H2O <=> Guanosine 3',5'-bis(diphosphate) + Orthophosphate (R03409, EC 3.6.1.11, 3.6.1.40). Catalysed by exopolyphosphatase / guanosine-5'-triphosphate,3'-diphosphate pyrophosphatase: BCG9842_B1140.
- Guanosine 3',5'-bis(diphosphate) <=> GDP. Guanosine 3',5'-bis(diphosphate) + H2O <=> GDP + Diphosphate (R00336, EC 3.1.7.2). Catalysed by GTP diphosphokinase / guanosine-3',5'-bis(diphosphate) 3'-diphosphatase: BCG9842_B2438, relA.
- GTP => dGTP. GTP + Formate <=> dGTP + CO2 + H2O (R11633, EC 1.1.98.6). Catalysed by ribonucleoside-triphosphate reductase (formate): BCG9842_B1604.
- ITP => IDP. ITP + H2O <=> IDP + Orthophosphate (R00719, EC 3.6.1.73). Catalysed by inosine/xanthosine triphosphatase: BCG9842_B0429.
- IDP <=> ITP. ATP + IDP <=> ADP + ITP (R00722, EC 2.7.4.6). Catalysed by nucleoside-diphosphate kinase: BCG9842_B3774.
- ITP => IMP. ITP + H2O <=> IMP + Diphosphate (R00720, EC 3.6.1.66). Catalysed by XTP/dITP diphosphohydrolase: BCG9842_B0635.
- ADP-ribose => D-Ribose 5-phosphate. ADP-ribose + H2O <=> AMP + D-Ribose 5-phosphate (R01054, EC 3.6.1.13, 3.6.1.-). Catalysed by ADP-ribose diphosphatase: BCG9842_B1033.
- alpha-D-Ribose 1-phosphate <=> D-Ribose 5-phosphate (R01057, EC 5.4.2.2, 5.4.2.7). Catalysed by phosphoglucomutase: BCG9842_B0183; phosphopentomutase: deoB (BCG9842_B1040).
- XTP => Xanthosine 5'-phosphate. XTP + H2O <=> Xanthosine 5'-phosphate + Diphosphate (R02720, EC 3.6.1.66). Catalysed by XTP/dITP diphosphohydrolase: BCG9842_B0635.
- dIDP <=> dITP. ATP + dIDP <=> ADP + dITP (R03530, EC 2.7.4.6). Catalysed by nucleoside-diphosphate kinase: BCG9842_B3774.
- dITP => 2'-Deoxyinosine 5'-phosphate. dITP + H2O <=> 2'-Deoxyinosine 5'-phosphate + Diphosphate (R03531, EC 3.6.1.66). Catalysed by XTP/dITP diphosphohydrolase: BCG9842_B0635.
- 2',3'-Cyclic AMP => 3'-AMP. 2',3'-Cyclic AMP + H2O <=> 3'-AMP (R03537, EC 3.1.4.16). Catalysed by 2',3'-cyclic-nucleotide 2'-phosphodiesterase / 3'-nucleotidase: BCG9842_B2550, BCG9842_B1519, cpdB (BCG9842_B1003); 2',3'-cyclic-nucleotide 2'-phosphodiesterase: BCG9842_B1423.
- 3'-AMP => Adenosine. 3'-AMP + H2O <=> Adenosine + Orthophosphate (R01562, EC 3.1.3.6). Catalysed by 2',3'-cyclic-nucleotide 2'-phosphodiesterase / 3'-nucleotidase: BCG9842_B2550, BCG9842_B1519, cpdB.
- 2',3'-Cyclic GMP => Guanosine 3'-phosphate. 2',3'-Cyclic GMP + H2O <=> Guanosine 3'-phosphate (R05135, EC 3.1.4.16). Catalysed by 2',3'-cyclic-nucleotide 2'-phosphodiesterase / 3'-nucleotidase: BCG9842_B2550, BCG9842_B1519, cpdB; 2',3'-cyclic-nucleotide 2'-phosphodiesterase: BCG9842_B1423.
- Guanosine 3'-phosphate => Guanosine. Guanosine 3'-phosphate + H2O <=> Guanosine + Orthophosphate (R02148, EC 3.1.3.6). Catalysed by 2',3'-cyclic-nucleotide 2'-phosphodiesterase / 3'-nucleotidase: BCG9842_B2550, BCG9842_B1519, cpdB.
- Sulfate => Adenylyl sulfate. ATP + Sulfate <=> Diphosphate + Adenylyl sulfate (R00529, EC 2.7.7.4). Catalysed by sulfate adenylyltransferase: sat (BCG9842_B3867).
- Adenylyl sulfate => 3'-Phosphoadenylyl sulfate. ATP + Adenylyl sulfate <=> ADP + 3'-Phosphoadenylyl sulfate (R00509, EC 2.7.1.25). Catalysed by adenylylsulfate kinase: cysC (BCG9842_B3866).

This pathway is Purine metabolism - Bacillus cereus G9842.
KEGG pathway bcg00230
Class: Metabolism > Nucleotide metabolism

## Modules complete in this genome
- De novo purine biosynthesis, PRPP + glutamine => IMP (M00048)
- Adenine ribonucleotide biosynthesis, IMP => ADP,ATP (M00049)
- Guanine ribonucleotide biosynthesis, IMP => GDP,GTP (M00050)
- Deoxyribonucleotide biosynthesis, ADP/GDP/CDP/UDP => dATP/dGTP/dCTP/dUTP (M00053)
- PRPP biosynthesis, ribose-5P => PRPP (M00005)
